SRR22360822_bin.19 (ParkinsonLab/Chicken_microbiome): D-phenylglycine degradation
Organism: an organism or community that the file does not name
6 reactions and 1 gene.

reaction | equation | compartment | EC | gene rule | PMID
4-hydroxybenzaldehyde:NAD+ oxidoreductase | H2O + NAD + p-Hydroxybenzaldehyde <-> 2 H+ + NADH + 4-Hydroxybenzoate | cytosol | 1.2.1.28 | k141_158115_2997_1735 | -
Benzaldehyde:NAD+ oxidoreductase | H2O + NAD + Benzaldehyde <-> 2 H+ + NADH + Benzoate | cytosol | 1.2.1.28 | k141_158115_2997_1735 | -
p-Methylbenzaldehyde:NADP+ oxidoreductase | H2O + NADP + p-Tolualdehyde <-> 2 H+ + NADPH + Toluate | cytosol | 1.2.1.7 | k141_158115_2997_1735 | -
rxn03934 | H2O + NADP + o-Tolualdehyde <-> 2 H+ + NADPH + o-Toluate | cytosol | 1.2.1.7 | k141_158115_2997_1735 | -
rxn03935 | H2O + NADP + m-Tolualdehyde <-> 2 H+ + NADPH + m-toluate | cytosol | 1.2.1.7 | k141_158115_2997_1735 | -
3-hydroxybenzaldehyde:NAD+ oxidoreductase | H2O + NAD + 3-Hydroxybenzaldehyde <-> 2 H+ + NADH + 3-Hydroxybenzoate | cytosol | 1.2.1.28 | k141_158115_2997_1735 | -